Glycerophospholipid metabolism in Gardnerella vaginalis
Subsystem of 2702.465 (emmamglass/bacterialvaginosis_interactions), a genome-scale metabolic model of Gardnerella vaginalis. It holds 5 reactions and 2 genes.
The model file names no subsystems; reactions are grouped by the subsystem or pathway that their identifiers have in BiGG, VMH, KEGG or MetaCyc, so a group may be only a fragment of its pathway.
Identifiers like gva:HMPREF0424_1023 are KEGG genes, often of other species, which seem to stand in for this genome's matching genes.

1. CDPdiacylglycerol:sn-glycerol-3-phosphate 3-phosphatidyltransferase (rxn06045_c), EC 2.7.8.5
   Glycerol-3-phosphate + CDP-diacylglycerol <=> CMP + Phosphatidylglycerophosphate + H+  (cytosol)
   Genes: gva:HMPREF0424_1023

2. 1.1.1.8-RXN (rxn37873_c), EC 1.1.1.94
   NAD + Glycerol-3-phosphate <=> Glycerone-phosphate + NADH + H+  (cytosol)
   Genes: gva:HMPREF0424_1234

3. Glycerol-3-Phosphate Dehydrogenase (Nad(P)+)-(Nadp) (rxn31786_c), EC 1.1.1.94
   NADP + Glycerol-3-phosphate <=> NADPH + H+ + Glycerone-phosphate  (cytosol)
   Genes: gva:HMPREF0424_1234

4. CTP:sn-glycerol-3-phosphate cytidylyltransferase (rxn00621_c), EC 2.7.7.39
   CTP + Glycerol-3-phosphate <=> CDPglycerol + PPi  (cytosol)

5. CTP:ethanolamine-phosphate cytidylyltransferase (rxn01479_c), EC 2.7.7.14
   CTP + Phosphoethanolamine <=> PPi + CDPethanolamine  (cytosol)